Pyrimidine metabolism in Prochlorococcus marinus (strain AS9601)
Subsystem of Path2Models BMID000000140632, a genome-scale metabolic model of Prochlorococcus marinus (strain AS9601). It holds 60 reactions and 38 genes.
The model assigns no subsystems; reactions are grouped by the KEGG pathway of their KEGG reaction, so a group may be only a fragment of its pathway. Arrows are two-way because the pipeline did not curate directions.

1. ATP:UMP phosphotransferase (MNXR56029_i), EC 2.7.4.14, 2.7.4.22, 2.7.4.25, 2.7.4.4
   UDP + ADP <-> ATP + UMP(2-)  (intracellular)
   Genes: A9601_05781 or A9601_17991
   KEGG R00158

2. UMP:diphosphate phospho-alpha-D-ribosyltransferase (MNXR56037_i), EC 2.4.2.9
   uracil + 5-phosphoribosyl diphosphate <-> diphosphate(3-) + UMP(2-)  (intracellular)
   Genes: A9601_08381 or A9601_16351
   KEGG R00966

3. Orotidine-5'-phosphate:diphosphate phospho-alpha-D-ribosyl-transferase (MNXR55810_i), EC 2.4.2.10
   orotate + 5-phosphoribosyl diphosphate <-> diphosphate(3-) + orotidine 5'-phosphate(3-)  (intracellular)
   Genes: A9601_02981
   KEGG R01870

4. orotidine-5'-phosphate carboxy-lyase (UMP-forming) (MNXR3967_i), EC 4.1.1.23
   H(+) + orotidine 5'-phosphate(3-) <-> CO(2) + UMP(2-)  (intracellular)
   Genes: A9601_15281
   KEGG R00965

5. ATP:uridine 5'-phosphotransferase (MNXR5306_i), EC 2.7.1.48
   H(+) + ADP + UMP(2-) <-> uridine + ATP  (intracellular)
   Genes: A9601_10701
   KEGG R00964

6. UTP:uridine 5'-phosphotransferase (MNXR59210_i), EC 2.7.1.48
   2 H(+) + UDP + UMP(2-) <-> UTP (3-) + uridine  (intracellular)
   Genes: A9601_10701
   KEGG R00967

7. GTP:uridine 5'-phosphotransferase (MNXR56043_i), EC 2.7.1.48
   H(+) + uridine + GTP <-> H(+) + GDP(2-) + UMP(2-)  (intracellular)
   Genes: A9601_10701
   KEGG R00968

8. GTP:cytidine 5'-phosphotransferase (MNXR55181_i), EC 2.7.1.-, 2.7.1.48
   H(+) + cytidine + GTP <-> H(+) + GDP(2-) + CMP  (intracellular)
   Genes: A9601_10701
   KEGG R00517

9. ITP:uridine 5'-phosphotransferase (MNXR56044_i), EC 2.7.1.48
   2 H(+) + UMP(2-) + IDP <-> uridine + ITP(3-)  (intracellular)
   Genes: A9601_10701
   KEGG R00970

10. ITP:cytidine 5'-phosphotransferase (MNXR59209_i), EC 2.7.1.48
   2 H(+) + CMP + IDP <-> cytidine + ITP(3-)  (intracellular)
   Genes: A9601_10701
   KEGG R00962

11. ATP:cytidine 5'-phosphotransferase (MNXR1376_i), EC 2.7.1.-, 2.7.1.48, 2.7.1.76
   H(+) + CMP + ADP <-> ATP + cytidine  (intracellular)
   Genes: A9601_10701
   KEGG R00513

12. UTP:cytidine 5'-phosphotransferase (MNXR59163_i), EC 2.7.1.48
   2 H(+) + UDP + CMP <-> UTP (3-) + cytidine  (intracellular)
   Genes: A9601_10701
   KEGG R00516

13. dATP:cytidine 5'-phosphotransferase (MNXR59265_i), EC 2.7.1.48
   H(+) + CMP + dADP <-> dATP + cytidine  (intracellular)
   Genes: A9601_10701
   KEGG R01548

14. dGTP:cytidine 5'-phosphotransferase (MNXR59318_i), EC 2.7.1.48
   2 H(+) + CMP + dGDP <-> cytidine + dGTP(3-)  (intracellular)
   Genes: A9601_10701
   KEGG R02091

15. dTTP:cytidine 5'-phosphotransferase (MNXR59319_i), EC 2.7.1.48
   2 H(+) + dTDP + CMP <-> cytidine + dTTP(3-)  (intracellular)
   Genes: A9601_10701
   KEGG R02096

16. dCTP:cytidine 5'-phosphotransferase (MNXR59359_i), EC 2.7.1.48
   2 H(+) + CMP + dCDP <-> cytidine + dCTP(3-)  (intracellular)
   Genes: A9601_10701
   KEGG R02371

17. dUTP:cytidine 5'-phosphotransferase (MNXR59360_i), EC 2.7.1.48
   2 H(+) + CMP + dUDP <-> cytidine + dUTP(3-)  (intracellular)
   Genes: A9601_10701
   KEGG R02372

18. Cytidine-5'-monophosphate phosphohydrolase (MNXR3877_i), EC 3.1.3.1, 3.1.3.2, 3.1.3.5
   H2O + CMP <-> cytidine + phosphate  (intracellular)
   Genes: A9601_14701
   KEGG R00511

19. dUTP:uridine 5'-phosphotransferase (MNXR59355_i), EC 2.7.1.48
   2 H(+) + dUDP + UMP(2-) <-> uridine + dUTP(3-)  (intracellular)
   Genes: A9601_10701
   KEGG R02332

20. dCTP aminohydrolase (MNXR1475_i), EC 3.5.4.13, 3.5.4.14
   H(+) + H2O + dCTP(3-) <-> NH4(+) + dUTP(3-)  (intracellular)
   Genes: A9601_02661
   KEGG R02325

21. ATP:dUDP phosphotransferase (MNXR55763_i), EC 2.7.4.6
   H(+) + ATP + dUDP <-> dUTP(3-) + ADP  (intracellular)
   Genes: A9601_00471
   KEGG R02331

22. dUTP nucleotidohydrolase (MNXR1816_i), EC 3.6.1.19, 3.6.1.23
   H2O + dUTP(3-) <-> H(+) + diphosphate(3-) + dUMP  (intracellular)
   Genes: A9601_03021 or A9601_18941
   KEGG R02100

23. 5,10-methylenetetrahydrofolate,NADPH:dUMP C-methyltransferase (MNXR16754_i), EC 2.1.1.148
   H(+) + (6R)-5,10-methylenetetrahydrofolate + dUMP + NADPH <-> dTMP + NADP(+) + (6S)-5,6,7,8-tetrahydrofolate  (intracellular)
   Genes: A9601_02651
   KEGG R06613

24. ATP:dTMP phosphotransferase (MNXR55303_i), EC 2.7.4.12, 2.7.4.9
   dTDP + ADP <-> dTMP + ATP  (intracellular)
   Genes: A9601_01471
   KEGG R02094

25. Thymidylate 5'-phosphohydrolase (MNXR3878_i), EC 3.1.3.35, 3.1.3.5
   H2O + dTMP <-> thymidine + phosphate  (intracellular)
   Genes: A9601_14701
   KEGG R01569

26. NADPH:oxidized-thioredoxin oxidoreductase (MNXR5117_i), EC 1.6.4.5, 1.8.1.9
   H(+) + thioredoxin disulfide + NADPH <-> thioredoxin + NADP(+)  (intracellular)
   Genes: A9601_02291 or A9601_13251
   KEGG R02016

27. 2'-Deoxyuridine 5'-diphosphate:oxidized-thioredoxin 2'-oxidoreductase (MNXR55892_i), EC 1.17.4.1
   thioredoxin + UDP <-> thioredoxin disulfide + H2O + dUDP  (intracellular)
   Genes: A9601_07161
   KEGG R02018

28. ATP:dUMP phosphotransferase (MNXR56041_i), EC 2.7.4.14, 2.7.4.22, 2.7.4.25, 2.7.4.4, 2.7.4.9, 2.7.4.-
   dUDP + ADP <-> dUMP + ATP  (intracellular)
   Genes: A9601_01471
   KEGG R02098

29. 2'-Deoxycytidine diphosphate:oxidized-thioredoxin 2'-oxidoreductase (MNXR55890_i), EC 1.17.4.1
   thioredoxin + CDP <-> thioredoxin disulfide + H2O + dCDP  (intracellular)
   Genes: A9601_07161
   KEGG R02024

30. dCTP:uridine 5'-phosphotransferase (MNXR59354_i), EC 2.7.1.48
   2 H(+) + dCDP + UMP(2-) <-> uridine + dCTP(3-)  (intracellular)
   Genes: A9601_10701
   KEGG R02327

31. ATP:dCDP phosphotransferase (MNXR55764_i), EC 2.7.4.6
   H(+) + ATP + dCDP <-> dCTP(3-) + ADP  (intracellular)
   Genes: A9601_00471
   KEGG R02326

32. Deoxycytidine triphosphate:DNA deoxynucleotidyltransferase (DNA-directed) (MNXR14584_i), EC 2.7.7.7
   diphosphate(3-) + DNA <-> dCTP(3-) + DNA  (intracellular)
   Genes: A9601_00001 or A9601_01461 or A9601_06771 or A9601_09151 or A9601_13151 or A9601_18561 or A9601_18671
   KEGG R00377

33. deoxythymidine triphosphate:DNA deoxynucleotidyltransferase (DNA-directed) (MNXR14585_i), EC 2.7.7.7
   diphosphate(3-) + DNA <-> dTTP(3-) + DNA  (intracellular)
   Genes: A9601_00001 or A9601_01461 or A9601_06771 or A9601_09151 or A9601_13151 or A9601_18561 or A9601_18671
   KEGG R00378

34. dTTP:uridine 5'-phosphotransferase (MNXR59320_i), EC 2.7.1.48
   2 H(+) + dTDP + UMP(2-) <-> uridine + dTTP(3-)  (intracellular)
   Genes: A9601_10701
   KEGG R02097

35. ATP:dTDP phosphotransferase (MNXR55761_i), EC 2.7.4.6
   H(+) + dTDP + ATP <-> dTTP(3-) + ADP  (intracellular)
   Genes: A9601_00471
   KEGG R02093

36. dATP:uridine 5'-phosphotransferase (MNXR59266_i), EC 2.7.1.48
   H(+) + dADP + UMP(2-) <-> dATP + uridine  (intracellular)
   Genes: A9601_10701
   KEGG R01549

37. dGTP:uridine 5'-phosphotransferase (MNXR59295_i), EC 2.7.1.48
   2 H(+) + dGDP + UMP(2-) <-> uridine + dGTP(3-)  (intracellular)
   Genes: A9601_10701
   KEGG R01880

38. Uridine 5'-monophosphate phosphohydrolase (MNXR3875_i), EC 3.1.3.1, 3.1.3.2, 3.1.3.25, 3.1.3.31, 3.1.3.5, 3.1.4.16
   H2O + UMP(2-) <-> uridine + phosphate  (intracellular)
   Genes: A9601_14701
   KEGG R00963

39. ATP:dCMP phosphotransferase (MNXR55188_i), EC 2.7.4.14, 2.7.4.25, 2.7.4.-
   dCDP + ADP <-> dCMP(2-) + ATP  (intracellular)
   Genes: A9601_17991
   KEGG R01665

40. 2'-Deoxycytidine 5'-monophosphate phosphohydrolase (MNXR3876_i), EC 3.1.3.-, 3.1.3.5
   H2O + dCMP(2-) <-> 2'-deoxycytidine + phosphate  (intracellular)
   Genes: A9601_14701
   KEGG R01664

41. dCDP nucleotidohydrolase (MNXR55753_i), EC 3.6.1.12, 3.6.1.15, 3.6.1.19, 3.6.1.6, 3.6.1.9
   H2O + dCDP <-> H(+) + dCMP(2-) + phosphate  (intracellular)
   Genes: A9601_17991
   KEGG R01667

42. UTP:RNA uridylyltransferase (MNXR59158_i), EC 2.7.7.48, 2.7.7.52, 2.7.7.6
   diphosphate(3-) + A 3'-phosphopolynucleotide <-> UTP (3-) + A 3'-phosphopolynucleotide  (intracellular)
   Genes: A9601_16331 or A9601_16871 or A9601_16881 or A9601_16891 or A9601_17431
   KEGG R00443

43. polyribonucleotide:phosphate uridylyltransferase (MNXR59153_i), EC 2.7.7.8
   UDP + A 3'-phosphopolynucleotide <-> A 3'-phosphopolynucleotide + phosphate  (intracellular)
   Genes: A9601_13841
   KEGG R00438

44. CTP:RNA cytidylyltransferase (DNA-directed) (MNXR59157_i), EC 2.7.7.48, 2.7.7.6
   A 3'-phosphopolynucleotide + CTP(3-) <-> diphosphate(3-) + A 3'-phosphopolynucleotide  (intracellular)
   Genes: A9601_16331 or A9601_16871 or A9601_16881 or A9601_16891 or A9601_17431
   KEGG R00442

45. polyribonucleotide:phosphate cytidylyltransferase (MNXR59155_i), EC 2.7.7.8
   CDP + A 3'-phosphopolynucleotide <-> A 3'-phosphopolynucleotide + phosphate  (intracellular)
   Genes: A9601_13841
   KEGG R00440

46. Uridine triphosphate pyrophosphohydrolase (MNXR3903_i), EC 3.1.3.31, 3.1.4.1, 3.6.1.19, 3.6.1.23, 3.6.1.8, 3.6.1.9
   H(+) + diphosphate(3-) + UMP(2-) <-> UTP (3-) + H2O  (intracellular)
   Genes: A9601_03021 or A9601_18941
   KEGG R00662

47. ATP:UDP phosphotransferase (MNXR55759_i), EC 2.7.4.6
   H(+) + UDP + ATP <-> UTP (3-) + ADP  (intracellular)
   Genes: A9601_00471
   KEGG R00156

48. CTP aminohydrolase (MNXR1476_i), EC 3.5.4.13
   H(+) + H2O + CTP(3-) <-> UTP (3-) + NH4(+)  (intracellular)
   Genes: A9601_02661
   KEGG R00568

49. UTP:ammonia ligase (ADP-forming) (MNXR1317_i), EC 6.3.4.2
   2 H(+) + CTP(3-) + ADP + phosphate <-> UTP (3-) + NH4(+) + ATP  (intracellular)
   Genes: A9601_18991
   KEGG R00571

50. Cytosine aminohydrolase (MNXR1306_i), EC 3.5.4.1
   H(+) + H2O + cytosine <-> NH4(+) + uracil  (intracellular)
   Genes: A9601_09421 or A9601_15031
   KEGG R00974

51. 5-Methylcytosine aminohydrolase (MNXR9867_i), EC 3.5.4.1
   H(+) + H2O + 5-methylcytosine <-> NH4(+) + thymine  (intracellular)
   Genes: A9601_09421 or A9601_15031
   KEGG R01411

52. UTP:L-glutamine amido-ligase (ADP-forming) (MNXR32700_i), EC 6.3.4.2
   2 H(+) + CTP(3-) + ADP + L-glutamate + phosphate <-> UTP (3-) + H2O + ATP + L-glutamine zwitterion  (intracellular)
   Genes: A9601_18991
   KEGG R00573

53. hydrogen-carbonate:L-glutamine amido-ligase (ADP-forming, carbamate-phosphorylating) (MNXR33037_i), EC 6.3.5.5
   H2O + 2 ATP + L-glutamine zwitterion + bicarbonate <-> 2 H(+) + carbamoyl phosphate(2-) + 2 ADP + L-glutamate + phosphate  (intracellular)
   Genes: A9601_09091 or A9601_10451
   KEGG R00575

54. carbamoyl-phosphate:L-aspartate carbamoyltransferase (MNXR856_i), EC 2.1.3.2
   H(+) + N-carbamoyl-L-aspartate(2-) + phosphate <-> carbamoyl phosphate(2-) + L-aspartate(1-)  (intracellular)
   Genes: A9601_02541
   KEGG R01397

55. (S)-dihydroorotate:fumarate oxidoreductase (MNXR9364_i), EC 1.3.98.1
   orotate + succinate(2-) <-> (S)-dihydroorotate + fumarate(2-)  (intracellular)
   Genes: A9601_02171
   KEGG R01867

56. (S)-dihydroorotate amidohydrolase (MNXR1576_i), EC 3.5.2.3
   H2O + (S)-dihydroorotate <-> H(+) + N-carbamoyl-L-aspartate(2-)  (intracellular)
   Genes: A9601_06251
   KEGG R01993

57. (S)-dihydroorotate:quinone oxidoreductase (MNXR59294_i), EC 1.3.5.2
   orotate + a quinol <-> a quinone + (S)-dihydroorotate  (intracellular)
   Genes: A9601_02171
   KEGG R01868

58. (S)-dihydroorotate:NAD+ oxidoreductase (MNXR5700_i), EC 1.3.1.14, 1.3.3.2, 1.3.99.11
   H(+) + NADH(2-) + orotate <-> (S)-dihydroorotate + NAD(+)  (intracellular)
   Genes: A9601_02171
   KEGG R01869

59. ATP:CDP phosphotransferase (MNXR55760_i), EC 2.7.4.3, 2.7.4.6
   H(+) + CDP + ATP <-> CTP(3-) + ADP  (intracellular)
   Genes: A9601_00471
   KEGG R00570

60. ATP:CMP phosphotransferase (MNXR55182_i), EC 2.7.4.14, 2.7.4.25, 2.7.4.3
   CDP + ADP <-> ATP + CMP  (intracellular)
   Genes: A9601_17991
   KEGG R00512

Genes: A9601_07161, A9601_05781, A9601_17991, A9601_02651, A9601_09091, A9601_10451, A9601_02541, A9601_06251, A9601_02171, A9601_02981, A9601_13841, A9601_16331, A9601_16871, A9601_16881, A9601_16891, A9601_17431, A9601_00471, A9601_02661, A9601_18991, A9601_08381, A9601_16351, A9601_10701, A9601_14701, A9601_09421, A9601_15031, A9601_02291, A9601_13251, A9601_00001, A9601_01461, A9601_06771, A9601_09151, A9601_13151, A9601_18561, A9601_18671, A9601_01471, A9601_15281, A9601_03021, A9601_18941